AGORA2 Enterococcus faecium E2039: ROS detoxification
Organism: Enterococcus faecium E2039
3 reactions and 4 genes.

reaction | equation | compartment | EC | gene rule | PMID
Superoxide Dismutase | 2 proton + 2 superoxide => Hydrogen peroxide + O2 | cytosol | 1.15.1.1 | OKA_RS17450 | -
hydrogen peroxide reductase (thioredoxin) | Hydrogen peroxide + Reduced thioredoxin => 2 Water + Oxidized thioredoxin | cytosol | 1.11.1.7 | OKA_RS14215 | -
Hydrogen-Peroxide:Hydrogen-Peroxide Oxidoreductase Ec:1.11.1.6 | 2 Hydrogen peroxide => 2 Water + O2 | cytosol | 1.11.1.6 | OKA_RS19520 or OKA_RS15215 | -